Lysine biosynthesis in an organism or community that the file does not name
Subsystem of GCF_020709275.1 (pascalaldo/bigg_models_data), a genome-scale metabolic model of an organism or community that the file does not name. It holds 4 reactions and 3 genes.
The model file names no subsystems; reactions are grouped by the subsystem or pathway that their identifiers have in BiGG, VMH, KEGG or MetaCyc, so a group may be only a fragment of its pathway.

- 2,3-Dihydrodipicolinate + H+ + NADH => NAD+ + 2,3,4,5-Tetrahydrodipicolinate in the cytosol. Dihydrodipicolinate reductase (NADH) reversible (EC 1.3.1.26), encoded by CLOINNGCF_020709275_19095.
- Acetyl-CoA + H2O + 2,3,4,5-Tetrahydrodipicolinate <=> CoA + N-Acetyl-L-2-amino-6-oxopimelate in the cytosol. L-2,3,4,5-tetrahydrodipicolinate N2-acetyltransferase (EC 2.3.1.-, 2.3.1.89), encoded by CLOINNGCF_020709275_19100.
- L-Glutamate + N-Acetyl-L-2-amino-6-oxopimelate <=> 2-Oxoglutarate + N6-Acetyl-LL-2,6-diaminoheptanedioate in the cytosol. E N-acetyl-L,L-diaminopimelate aminotransferase (EC 2.6.1.-), no gene assigned.
- H2O + N6-Acetyl-LL-2,6-diaminoheptanedioate <=> LL-2,6-Diaminoheptanedioate + Acetate in the cytosol. N-acetyl-L,L-diaminopimelate deacetylase (EC 3.5.1.47), encoded by CLOINNGCF_020709275_19070.

Genes: CLOINNGCF_020709275_19070, CLOINNGCF_020709275_19095, CLOINNGCF_020709275_19100